# Metabolic pathways - Streptantibioticus cattleyicolor NRRL 8057 = DSM 46488 (part 3 of 9)
KEGG pathway scy01100
Organism: Streptantibioticus cattleyicolor NRRL 8057 = DSM 46488 (Prokaryotes > Bacteria > Actinomycetota > Streptantibioticus)
The steps and any description are KEGG's general ones. This genome's genes are matched to them by orthology.

## Ethynylserine biosynthesis, lysine => ethynylserine (module M00906, complete in this genome)
3) 2-Amino-4-chloro-4-pentenoic acid <=> L-Propargylglycine. 2-Amino-4-chloro-4-pentenoic acid <=> L-Propargylglycine + Cl- + H+ (R12409, EC 4.5.1.-). Catalysed by L-2-amino-4-chloropent-4-enoate dechlorinase/desaturase: SCATT_p06900.
4) L-Propargylglycine <=> gamma-L-Glutamyl-L-propargylglycine. L-Propargylglycine + L-Glutamate <=> gamma-L-Glutamyl-L-propargylglycine (R12410, EC 6.3.2.-). Catalysed by L-propargylglycine--L-glutamate ligase: SCATT_p06910.
5) gamma-L-Glutamyl-L-propargylglycine <=> L-gamma-Glutamyl-(3R)-L-beta-ethynylserine. gamma-L-Glutamyl-L-propargylglycine + 2-Oxoglutarate + Oxygen <=> L-gamma-Glutamyl-(3R)-L-beta-ethynylserine + Succinate + CO2 (R12411, EC 1.14.11.-). Catalysed by L-gamma-glutamyl-L-propargylglycine hydroxylase: SCATT_p06870.
6) L-gamma-Glutamyl-(3R)-L-beta-ethynylserine <=> L-beta-Ethynylserine. Reaction R12412. No gene is listed for this step.

## GABA (gamma-Aminobutyrate) shunt (module M00027, complete in this genome)
1) L-Glutamate <=> 4-Aminobutanoate. L-Glutamate <=> 4-Aminobutanoate + CO2 (R00261, EC 4.1.1.15). Catalysed by glutamate decarboxylase: SCATT_p11640.
2) 4-Aminobutanoate <=> Succinate semialdehyde. 4-Aminobutanoate + 2-Oxoglutarate <=> Succinate semialdehyde + L-Glutamate (R01648, EC 2.6.1.19). Catalysed by 4-aminobutyrate aminotransferase: SCATT_48370; 4-aminobutyrate aminotransferase / (S)-3-amino-2-methylpropionate transaminase / 5-aminovalerate transaminase: SCATT_44670.
3) Succinate semialdehyde <=> Succinate. Succinate semialdehyde + NAD+ + H2O <=> Succinate + NADH + H+ (R00713, EC 1.2.1.16). Catalysed by succinate-semialdehyde dehydrogenase / glutarate-semialdehyde dehydrogenase: SCATT_36630, SCATT_54180, SCATT_p13170. Alternatively: Succinate semialdehyde + NADP+ + H2O <=> Succinate + NADPH + H+ (R00714, EC 1.2.1.16, 1.2.1.79). Catalysed by succinate-semialdehyde dehydrogenase / glutarate-semialdehyde dehydrogenase: SCATT_36630, SCATT_54180, SCATT_p13170.

## Methionine degradation (module M00035, complete in this genome)
1) L-Methionine <=> S-Adenosyl-L-methionine. Orthophosphate + Diphosphate + S-Adenosyl-L-methionine <=> ATP + L-Methionine + H2O (R00177, EC 2.5.1.6). Catalysed by S-adenosylmethionine synthetase: SCATT_35630, SCATT_53460.
2) S-Adenosyl-L-methionine <=> S-Adenosyl-L-homocysteine. S-Adenosyl-L-methionine + DNA cytosine <=> S-Adenosyl-L-homocysteine + 5-Methylcytosine in DNA (R04858, EC 2.1.1.37). Catalysed by DNA (cytosine-5)-methyltransferase 1: SCATT_29190, SCATT_35170.
3) S-Adenosyl-L-homocysteine <=> L-Homocysteine. S-Adenosyl-L-homocysteine + H2O <=> Adenosine + L-Homocysteine (R00192, EC 3.13.2.1). Catalysed by adenosylhomocysteinase: SCATT_20110, SCATT_41490.
4) L-Serine + L-Homocysteine <=> L-Cystathionine. L-Serine + L-Homocysteine <=> L-Cystathionine + H2O (R01290, EC 4.2.1.22). Catalysed by cystathionine beta-synthase: SCATT_20800.

## Adenine ribonucleotide biosynthesis, IMP => ADP,ATP (module M00049, complete in this genome)
1) IMP <=> N6-(1,2-Dicarboxyethyl)-AMP. GTP + IMP + L-Aspartate <=> GDP + Orthophosphate + N6-(1,2-Dicarboxyethyl)-AMP (R01135, EC 6.3.4.4). Catalysed by adenylosuccinate synthase: SCATT_33240.
2) N6-(1,2-Dicarboxyethyl)-AMP <=> AMP. N6-(1,2-Dicarboxyethyl)-AMP <=> Fumarate + AMP (R01083, EC 4.3.2.2). Catalysed by adenylosuccinate lyase: SCATT_03710.
3) AMP <=> ADP. ATP + AMP <=> 2 ADP (R00127, EC 2.7.4.3). Catalysed by adenylate kinase: SCATT_36050.
4) ADP <=> ATP. ATP + NDP <=> ADP + Nucleoside triphosphate (R00331, EC 2.7.4.6). Catalysed by nucleoside-diphosphate kinase: SCATT_17280.

## Assimilatory sulfate reduction, sulfate => H2S (module M00176, complete in this genome)
1) Sulfate <=> Adenylyl sulfate. ATP + Sulfate <=> Diphosphate + Adenylyl sulfate (R00529, EC 2.7.7.4). Catalysed by sulfate adenylyltransferase subunit 1: SCATT_47190; sulfate adenylyltransferase subunit 2: SCATT_47200.
2) Adenylyl sulfate <=> 3'-Phosphoadenylyl sulfate. ATP + Adenylyl sulfate <=> ADP + 3'-Phosphoadenylyl sulfate (R00509, EC 2.7.1.25). Catalysed by adenylylsulfate kinase: SCATT_47210.
3) 3'-Phosphoadenylyl sulfate <=> Sulfite. Thioredoxin + 3'-Phosphoadenylyl sulfate <=> Thioredoxin disulfide + Sulfite + Adenosine 3',5'-bisphosphate (R02021, EC 1.8.4.8). Catalysed by phosphoadenosine phosphosulfate reductase: SCATT_47230.
4) Sulfite <=> Hydrogen sulfide. Hydrogen sulfide + 6 Oxidized ferredoxin + 3 H2O <=> Sulfite + 6 Reduced ferredoxin + 6 H+ (R00859, EC 1.8.7.1). Catalysed by sulfite reductase (ferredoxin): SCATT_47240.

## Glycine cleavage system (module M00621, complete in this genome)
1) Glycine + Lipoylprotein <=> [Protein]-S8-aminomethyldihydrolipoyllysine + CO2 (R03425, EC 1.4.4.2). Catalysed by glycine cleavage system P protein (glycine dehydrogenase): SCATT_07130.
2) [Protein]-S8-aminomethyldihydrolipoyllysine + Tetrahydrofolate <=> Dihydrolipoylprotein + 5,10-Methylenetetrahydrofolate + Ammonia (R04125, EC 2.1.2.10). Catalysed by glycine cleavage system T protein (aminomethyltransferase): SCATT_42890.
3) Dihydrolipoylprotein <=> Lipoylprotein. Dihydrolipoylprotein + NAD+ <=> Lipoylprotein + NADH + H+ (R03815, EC 1.8.1.4). Catalysed by dihydrolipoyl dehydrogenase: SCATT_01230, SCATT_13010.
4) From the substrate of step 2: Glycine + Tetrahydrofolate <=> Ammonia + 5,10-Methylenetetrahydrofolate. Glycine + Tetrahydrofolate + NAD+ <=> 5,10-Methylenetetrahydrofolate + Ammonia + CO2 + NADH + H+ (R01221, EC 1.4.1.27). Catalysed by glycine cleavage system P protein (glycine dehydrogenase): SCATT_07130; dihydrolipoyl dehydrogenase: SCATT_01230, SCATT_13010; glycine cleavage system T protein (aminomethyltransferase): SCATT_42890; glycine cleavage system H protein: SCATT_42880.

## Galactose degradation, Leloir pathway, galactose => alpha-D-glucose-1P (module M00632, complete in this genome)
1) D-Galactose <=> alpha-D-Galactose (R10619, EC 5.1.3.3). Catalysed by aldose 1-epimerase: SCATT_01510, SCATT_33140.
2) alpha-D-Galactose <=> alpha-D-Galactose 1-phosphate. ATP + alpha-D-Galactose <=> ADP + alpha-D-Galactose 1-phosphate (R01092, EC 2.7.1.6). Catalysed by galactokinase: SCATT_21240.
3) alpha-D-Galactose 1-phosphate + UDP-glucose <=> UDP-alpha-D-galactose + D-Glucose 1-phosphate. UDP-glucose + alpha-D-Galactose 1-phosphate <=> D-Glucose 1-phosphate + UDP-alpha-D-galactose (R00955, EC 2.7.7.12). Catalysed by UDPglucose--hexose-1-phosphate uridylyltransferase: SCATT_21260.
4) UDP-alpha-D-galactose <=> UDP-glucose. UDP-glucose <=> UDP-alpha-D-galactose (R00291, EC 5.1.3.2). Catalysed by UDP-glucose 4-epimerase: SCATT_21250, SCATT_34030, SCATT_42240.

## Leucine biosynthesis, 2-oxoisovalerate => 2-oxoisocaproate (module M00432, complete in this genome)
1) 3-Methyl-2-oxobutanoic acid + Acetyl-CoA <=> alpha-Isopropylmalate. alpha-Isopropylmalate + CoA <=> Acetyl-CoA + 3-Methyl-2-oxobutanoic acid + H2O (R01213, EC 2.3.3.13). Catalysed by 2-isopropylmalate synthase: SCATT_15810, SCATT_43490.
2) alpha-Isopropylmalate => (2R,3S)-3-Isopropylmalate. alpha-Isopropylmalate <=> 2-Isopropylmaleate + H2O (R03968, EC 4.2.1.33). Catalysed by 3-isopropylmalate/(R)-2-methylmalate dehydratase large subunit: SCATT_43750, SCATT_p00400; 3-isopropylmalate/(R)-2-methylmalate dehydratase small subunit: SCATT_43760, SCATT_p00410. Then: (2R,3S)-3-Isopropylmalate <=> 2-Isopropylmaleate + H2O (R04001, EC 4.2.1.33). Catalysed by 3-isopropylmalate/(R)-2-methylmalate dehydratase large subunit: SCATT_43750, SCATT_p00400; 3-isopropylmalate/(R)-2-methylmalate dehydratase small subunit: SCATT_43760, SCATT_p00410.
3) (2R,3S)-3-Isopropylmalate <=> 4-Methyl-2-oxopentanoate. (2R,3S)-3-Isopropylmalate + NAD+ <=> (2S)-2-Isopropyl-3-oxosuccinate + NADH + H+ (R04426, EC 1.1.1.85). Catalysed by 3-isopropylmalate dehydrogenase: SCATT_43420. Then: 4-Methyl-2-oxopentanoate + CO2 <=> (2S)-2-Isopropyl-3-oxosuccinate (R01652). Non-enzymatic.

## Fatty acid biosynthesis, initiation (module M00082, complete in this genome)
1) Acetyl-CoA <=> Malonyl-CoA. ATP + Acetyl-CoA + HCO3- <=> ADP + Orthophosphate + Malonyl-CoA (R00742, EC 6.4.1.2). Catalysed by acetyl-CoA carboxylase, biotin carboxylase subunit: SCATT_50250; acetyl-CoA carboxylase biotin carboxyl carrier protein: SCATT_50240; acetyl-CoA/propionyl-CoA/long-chain acyl-CoA carboxylase, biotin carboxylase, biotin carboxyl carrier protein: SCATT_38040; acetyl-CoA/propionyl-CoA carboxylase carboxyl transferase subunit: SCATT_p14440.
2) Malonyl-CoA <=> Malonyl-[acyl-carrier protein]. Malonyl-CoA + Acyl-carrier protein <=> CoA + Malonyl-[acyl-carrier protein] (R01626, EC 2.3.1.39). Catalysed by [acyl-carrier-protein] S-malonyltransferase: SCATT_14920, SCATT_54960, SCATT_p05140, SCATT_p07150.
3) From the substrate of step 1: Acetyl-CoA <=> Acetyl-[acyl-carrier protein]. Reaction R01624. No gene is listed for this step.
4) Acetyl-[acyl-carrier protein] + Malonyl-[acyl-carrier protein] <=> Acetoacetyl-[acp]. Acetyl-[acyl-carrier protein] + Malonyl-[acyl-carrier protein] <=> Acetoacetyl-[acp] + CO2 + Acyl-carrier protein (R04355, EC 2.3.1.179). Catalysed by 3-oxoacyl-[acyl-carrier-protein] synthase II: SCATT_14950, SCATT_57600, SCATT_p04220.
- Alternative to steps 3-4: Acetyl-CoA + Malonyl-[acyl-carrier protein] <=> Acetoacetyl-[acp]. Acetyl-CoA + Malonyl-[acyl-carrier protein] <=> Acetoacetyl-[acp] + CoA + CO2 (R10707, EC 2.3.1.180). Catalysed by 3-oxoacyl-[acyl-carrier-protein] synthase III: SCATT_02020, SCATT_14930, SCATT_14960, SCATT_42630, SCATT_p02510, SCATT_p08700, SCATT_p11390.

## Lipoic acid biosynthesis, plants and bacteria, octanoyl-ACP => dihydrolipoyl-E2/H (module M00881, complete in this genome)
1) Octanoyl-[acp] <=> [Lipoyl-carrier protein E2]-N6-octanoyl-L-lysine. Octanoyl-[acp] + Lipoyl-carrier protein E2 <=> [Lipoyl-carrier protein E2]-N6-octanoyl-L-lysine + Acyl-carrier protein (R12427, EC 2.3.1.181). Catalysed by lipoyl(octanoyl) transferase: SCATT_13120.
2) [Lipoyl-carrier protein E2]-N6-octanoyl-L-lysine <=> Enzyme N6-(dihydrolipoyl)lysine. [Lipoyl-carrier protein E2]-N6-octanoyl-L-lysine + [Fe-S] cluster scaffold protein carrying a [4Fe-4S]2+ cluster + 2 S-Adenosyl-L-methionine + 2 Reduced [2Fe-2S] ferredoxin + 8 H+ <=> Enzyme N6-(dihydrolipoyl)lysine + [Fe-S] cluster scaffold protein + 2 Hydrogen sulfide + 4 Fe2+ + 2 L-Methionine + 2 5'-Deoxyadenosine + 2 Oxidized [2Fe-2S] ferredoxin (R12423, EC 2.8.1.8). Catalysed by lipoyl synthase: SCATT_13130.
3) From the substrate of step 1: Octanoyl-[acp] <=> [Glycine cleavage system H]-N6-octanoyl-L-lysine. Octanoyl-[acp] + Glycine cleavage system H <=> [Glycine cleavage system H]-N6-octanoyl-L-lysine + Acyl-carrier protein (R12428, EC 2.3.1.181). Catalysed by lipoyl(octanoyl) transferase: SCATT_13120.
4) [Glycine cleavage system H]-N6-octanoyl-L-lysine <=> Dihydrolipoylprotein. [Glycine cleavage system H]-N6-octanoyl-L-lysine + [Fe-S] cluster scaffold protein carrying a [4Fe-4S]2+ cluster + 2 S-Adenosyl-L-methionine + 2 Reduced [2Fe-2S] ferredoxin + 8 H+ <=> Dihydrolipoylprotein + [Fe-S] cluster scaffold protein + 2 Hydrogen sulfide + 4 Fe2+ + 2 L-Methionine + 2 5'-Deoxyadenosine + 2 Oxidized [2Fe-2S] ferredoxin (R12424, EC 2.8.1.8). Catalysed by lipoyl synthase: SCATT_13130.

## Proline metabolism (module M00972, complete in this genome)
1) L-Ornithine <=> L-Glutamate 5-semialdehyde. L-Ornithine + 2-Oxoglutarate <=> L-Glutamate 5-semialdehyde + L-Glutamate (R00667, EC 2.6.1.13). Catalysed by ornithine--oxo-acid transaminase: SCATT_37380, SCATT_49430.
2) L-Glutamate 5-semialdehyde <=> (S)-1-Pyrroline-5-carboxylate. L-Glutamate 5-semialdehyde <=> (S)-1-Pyrroline-5-carboxylate + H2O (R03314). Non-enzymatic.
3) (S)-1-Pyrroline-5-carboxylate <=> L-Proline. L-Proline + NAD+ <=> (S)-1-Pyrroline-5-carboxylate + NADH + H+ (R01248, EC 1.5.1.2). Catalysed by pyrroline-5-carboxylate reductase: SCATT_25850. Alternatively: L-Proline + NADP+ <=> (S)-1-Pyrroline-5-carboxylate + NADPH + H+ (R01251, EC 1.5.1.2). Catalysed by pyrroline-5-carboxylate reductase: SCATT_25850.
4) L-Proline <=> (S)-1-Pyrroline-5-carboxylate. L-Proline + Quinone <=> (S)-1-Pyrroline-5-carboxylate + Hydroquinone (R01253, EC 1.5.5.2). Catalysed by proline dehydrogenase: SCATT_43390.

## Guanine ribonucleotide degradation, GMP => Urate (module M00959, complete in this genome)
1) GMP <=> Guanosine. GMP + H2O <=> Guanosine + Orthophosphate (R01227, EC 3.1.3.5). Catalysed by 5'-nucleotidase: SCATT_18960.
2) Guanosine <=> Guanine. Guanosine + Orthophosphate <=> Guanine + alpha-D-Ribose 1-phosphate (R02147, EC 2.4.2.1). Catalysed by purine-nucleoside phosphorylase: SCATT_37960; purine-nucleoside/S-methyl-5'-thioadenosine phosphorylase / adenosine deaminase: SCATT_11980.
3) Guanine <=> Xanthine. Guanine + H2O <=> Xanthine + Ammonia (R01676, EC 3.5.4.3). Catalysed by guanine deaminase: SCATT_p02660.
4) Xanthine <=> Urate. Reaction R02103 (SCATT_55360, SCATT_p13410, SCATT_55390, SCATT_p13420, SCATT_55370, SCATT_p13430), as in step 1 of module M00546.

## Serine biosynthesis, glycerate-3P => serine (module M00020, complete in this genome)
1) 3-Phospho-D-glycerate <=> 3-Phosphonooxypyruvate. 3-Phospho-D-glycerate + NAD+ <=> 3-Phosphonooxypyruvate + NADH + H+ (R01513, EC 1.1.1.95). Catalysed by D-3-phosphoglycerate dehydrogenase / 2-oxoglutarate reductase: SCATT_43270.
2) 3-Phosphonooxypyruvate <=> O-Phospho-L-serine. O-Phospho-L-serine + 2-Oxoglutarate <=> 3-Phosphonooxypyruvate + L-Glutamate (R04173, EC 2.6.1.52). Catalysed by phosphoserine aminotransferase: SCATT_23870.
3) O-Phospho-L-serine <=> L-Serine. O-Phospho-L-serine + H2O <=> L-Serine + Orthophosphate (R00582, EC 3.1.3.3). Catalysed by phosphoserine phosphatase: SCATT_10010, SCATT_31630.

## C10-C20 isoprenoid biosynthesis, bacteria (module M00364, complete in this genome)
1) Dimethylallyl diphosphate + Isopentenyl diphosphate <=> Geranyl diphosphate. Dimethylallyl diphosphate + Isopentenyl diphosphate <=> Diphosphate + Geranyl diphosphate (R01658, EC 2.5.1.1). Catalysed by geranylgeranyl diphosphate synthase, type I: SCATT_04750, SCATT_49370, SCATT_50080, SCATT_51030, SCATT_56750.
2) Geranyl diphosphate + Isopentenyl diphosphate <=> trans,trans-Farnesyl diphosphate. Geranyl diphosphate + Isopentenyl diphosphate <=> Diphosphate + trans,trans-Farnesyl diphosphate (R02003, EC 2.5.1.10). Catalysed by geranylgeranyl diphosphate synthase, type I: SCATT_04750, SCATT_49370, SCATT_50080, SCATT_51030, SCATT_56750.
3) trans,trans-Farnesyl diphosphate + Isopentenyl diphosphate <=> Geranylgeranyl diphosphate. trans,trans-Farnesyl diphosphate + Isopentenyl diphosphate <=> Diphosphate + Geranylgeranyl diphosphate (R02061, EC 2.5.1.29). Catalysed by geranylgeranyl diphosphate synthase, type I: SCATT_04750, SCATT_49370, SCATT_50080, SCATT_51030, SCATT_56750.

## Proline biosynthesis, glutamate => proline (module M00015, complete in this genome)
1) L-Glutamate <=> L-Glutamyl 5-phosphate. ATP + L-Glutamate <=> ADP + L-Glutamyl 5-phosphate (R00239, EC 2.7.2.11). Catalysed by glutamate 5-kinase: SCATT_16360.
2) L-Glutamyl 5-phosphate <=> L-Glutamate 5-semialdehyde. L-Glutamate 5-semialdehyde + Orthophosphate + NADP+ <=> L-Glutamyl 5-phosphate + NADPH + H+ (R03313, EC 1.2.1.41). Catalysed by glutamate-5-semialdehyde dehydrogenase: SCATT_16340.
3) L-Glutamate 5-semialdehyde <=> (S)-1-Pyrroline-5-carboxylate. L-Glutamate 5-semialdehyde <=> (S)-1-Pyrroline-5-carboxylate + H2O (R03314). Non-enzymatic.
4) (S)-1-Pyrroline-5-carboxylate <=> L-Proline. Reaction R01251 (SCATT_25850), as in step 3 of module M00972.

## Dissimilatory nitrate reduction, nitrate => ammonia (module M00530, complete in this genome)
1) Nitrate <=> Nitrite. Nitrite + Acceptor + H2O <=> Nitrate + Reduced acceptor (R00798, EC 1.7.99.-). Catalysed by assimilatory nitrate reductase electron transfer subunit: SCATT_p08750; nitrate reductase / nitrite oxidoreductase, alpha subunit: SCATT_p02980; nitrate reductase / nitrite oxidoreductase, beta subunit: SCATT_p02960; assimilatory nitrate reductase catalytic subunit: SCATT_p08730; nitrate reductase gamma subunit: SCATT_p02950. Alternatively: Nitrate + Hydroquinone <=> Nitrite + Quinone + H2O (R09497, EC 1.7.5.1). Catalysed by nitrate reductase / nitrite oxidoreductase, alpha subunit: SCATT_p02980; nitrate reductase / nitrite oxidoreductase, beta subunit: SCATT_p02960; nitrate reductase gamma subunit: SCATT_p02950.
2) Nitrite <=> Ammonia. Ammonia + 3 NAD+ + 2 H2O <=> Nitrite + 3 NADH + 3 H+ (R00787, EC 1.7.1.15). Catalysed by nitrite reductase (NADH) large subunit: SCATT_p08760; nitrite reductase (NADH) small subunit: SCATT_p08770.

## Pyruvate oxidation, pyruvate => acetyl-CoA (module M00307, complete in this genome)
1) Pyruvate + Thiamin diphosphate => 2-(alpha-Hydroxyethyl)thiamine diphosphate. Pyruvate + Thiamin diphosphate <=> 2-(alpha-Hydroxyethyl)thiamine diphosphate + CO2 (R00014, EC 1.2.4.1, 2.2.1.6). Catalysed by pyruvate dehydrogenase E1 component subunit alpha: SCATT_44200; pyruvate dehydrogenase E1 component subunit beta: SCATT_44180; pyruvate dehydrogenase E1 component: SCATT_14820; acetolactate synthase I/II/III large subunit: SCATT_02010, SCATT_43230; acetolactate synthase I/III small subunit: SCATT_43240.
2) 2-(alpha-Hydroxyethyl)thiamine diphosphate + Enzyme N6-(lipoyl)lysine <=> [Dihydrolipoyllysine-residue acetyltransferase] S-acetyldihydrolipoyllysine + Thiamin diphosphate (R03270, EC 1.2.4.1). Catalysed by pyruvate dehydrogenase E1 component subunit alpha: SCATT_44200; pyruvate dehydrogenase E1 component subunit beta: SCATT_44180; pyruvate dehydrogenase E1 component: SCATT_14820.
3) [Dihydrolipoyllysine-residue acetyltransferase] S-acetyldihydrolipoyllysine => Acetyl-CoA + Enzyme N6-(dihydrolipoyl)lysine. Acetyl-CoA + Enzyme N6-(dihydrolipoyl)lysine <=> CoA + [Dihydrolipoyllysine-residue acetyltransferase] S-acetyldihydrolipoyllysine (R02569, EC 2.3.1.12). Catalysed by pyruvate dehydrogenase E2 component (dihydrolipoyllysine-residue acetyltransferase): SCATT_13020, SCATT_44190.
- Alternative to steps 1-3: Pyruvate <=> Acetyl-CoA. Pyruvate + CoA + NAD+ <=> Acetyl-CoA + CO2 + NADH + H+ (R00209, EC 1.2.1.104). Catalysed by pyruvate dehydrogenase E1 component subunit alpha: SCATT_44200; pyruvate dehydrogenase E1 component subunit beta: SCATT_44180; pyruvate dehydrogenase E1 component: SCATT_14820; dihydrolipoyl dehydrogenase: SCATT_01230, SCATT_13010; pyruvate dehydrogenase E2 component (dihydrolipoyllysine-residue acetyltransferase): SCATT_13020, SCATT_44190. Alternatively: 2 Reduced ferredoxin + Acetyl-CoA + CO2 + 2 H+ <=> 2 Oxidized ferredoxin + Pyruvate + CoA (R01196, EC 1.2.7.11). Catalysed by 2-oxoglutarate/2-oxoacid ferredoxin oxidoreductase subunit alpha: SCATT_34940; 2-oxoglutarate/2-oxoacid ferredoxin oxidoreductase subunit beta: SCATT_34930.
4) Enzyme N6-(dihydrolipoyl)lysine <=> Enzyme N6-(lipoyl)lysine. Reaction R07618 (SCATT_01230, SCATT_13010), as in step 6 of module M00009.

## Phosphatidylcholine (PC) biosynthesis, PE => PC (module M00091, complete in this genome)
1) Phosphatidylethanolamine <=> Phosphatidyl-N-methylethanolamine. S-Adenosyl-L-methionine + Phosphatidylethanolamine <=> S-Adenosyl-L-homocysteine + Phosphatidyl-N-methylethanolamine (R02056, EC 2.1.1.17). Catalysed by phosphatidylethanolamine/phosphatidyl-N-methylethanolamine N-methyltransferase: SCATT_04210.
2) Phosphatidyl-N-methylethanolamine <=> Phosphatidyl-N-dimethylethanolamine. S-Adenosyl-L-methionine + Phosphatidyl-N-methylethanolamine <=> S-Adenosyl-L-homocysteine + Phosphatidyl-N-dimethylethanolamine (R03424, EC 2.1.1.71). Catalysed by phosphatidylethanolamine/phosphatidyl-N-methylethanolamine N-methyltransferase: SCATT_04210.
3) Phosphatidyl-N-dimethylethanolamine <=> Phosphatidylcholine. S-Adenosyl-L-methionine + Phosphatidyl-N-dimethylethanolamine <=> S-Adenosyl-L-homocysteine + Phosphatidylcholine (R01320, EC 2.1.1.71). Catalysed by phosphatidylethanolamine/phosphatidyl-N-methylethanolamine N-methyltransferase: SCATT_04210.

## Phosphatidylethanolamine (PE) biosynthesis, PA => PS => PE (module M00093, complete in this genome)
1) Phosphatidate <=> CDP-diacylglycerol. CTP + Phosphatidate <=> Diphosphate + CDP-diacylglycerol (R01799, EC 2.7.7.41). Catalysed by phosphatidate cytidylyltransferase: SCATT_44470.
2) CDP-diacylglycerol <=> Phosphatidylserine. CDP-diacylglycerol + L-Serine <=> CMP + Phosphatidylserine (R01800, EC 2.7.8.8). Catalysed by CDP-diacylglycerol---serine O-phosphatidyltransferase: SCATT_48480.
3) Phosphatidylserine <=> Phosphatidylethanolamine. Phosphatidylserine <=> Phosphatidylethanolamine + CO2 (R02055, EC 4.1.1.65). Catalysed by phosphatidylserine decarboxylase: SCATT_48490.

## GDP-Man biosynthesis, Fru-6P => GDP-Man (module M01000, complete in this genome)
1) D-Fructose 6-phosphate <=> D-Mannose 6-phosphate. D-Mannose 6-phosphate <=> D-Fructose 6-phosphate (R00772, EC 5.3.1.8). Catalysed by mannose-6-phosphate isomerase: SCATT_20150.
2) D-Mannose 6-phosphate <=> D-Mannose 1-phosphate (R01818, EC 5.4.2.8). Catalysed by phosphomannomutase: SCATT_20170, SCATT_37970; mannose-1-phosphate guanylyltransferase / phosphomannomutase: SCATT_07240, SCATT_57920.
3) D-Mannose 1-phosphate <=> GDP-mannose. GTP + D-Mannose 1-phosphate <=> Diphosphate + GDP-mannose (R00885, EC 2.7.7.13). Catalysed by mannose-1-phosphate guanylyltransferase: SCATT_42290; mannose-1-phosphate guanylyltransferase / phosphomannomutase: SCATT_07240, SCATT_57920.

## Phosphate acetyltransferase-acetate kinase pathway, acetyl-CoA => acetate (module M00579, complete in this genome)
1) Acetyl-CoA <=> Acetyl phosphate. Acetyl-CoA + Orthophosphate <=> CoA + Acetyl phosphate (R00230, EC 2.3.1.8). Catalysed by phosphate acetyltransferase: SCATT_42320.
2) Acetyl phosphate <=> Acetate. ATP + Acetate <=> ADP + Acetyl phosphate (R00315, EC 2.7.2.1). Catalysed by acetate kinase: SCATT_42330.

## Cobalamin biosynthesis, anaerobic, uroporphyrinogen III => sirohydrochlorin => cobyrinate a,c-diamide (module M00924, partly present)
1) Uroporphyrinogen III <=> Precorrin 2. Reaction R03194 (SCATT_52680, SCATT_34130), as in step 6 of module M00846.
2) Precorrin 2 <=> Sirohydrochlorin. Reaction R03947 (SCATT_52680), as in step 7 of module M00846.
3) Sirohydrochlorin <=> Cobalt-sirohydrochlorin. Sirohydrochlorin + Cobalt ion <=> Cobalt-sirohydrochlorin + 2 H+ (R05807, EC 4.99.1.3). Catalysed by sirohydrochlorin cobaltochelatase: SCATT_10490.
4) Cobalt-sirohydrochlorin <=> Cobalt-factor III. Cobalt-sirohydrochlorin + S-Adenosyl-L-methionine <=> Cobalt-factor III + S-Adenosyl-L-homocysteine (R05808, EC 2.1.1.151). Catalysed by precorrin-2/cobalt-factor-2 C20-methyltransferase: SCATT_10460; precorrin-2 C20-methyltransferase / precorrin-3B C17-methyltransferase: SCATT_p03210.
5) Cobalt-factor III <=> Cobalt-precorrin 4. S-Adenosyl-L-methionine + Cobalt-factor III + Reduced acceptor <=> S-Adenosyl-L-homocysteine + Cobalt-precorrin 4 + Acceptor (R11580, EC 2.1.1.272). Catalysed by cobalt-precorrin 5A hydrolase / cobalt-factor III methyltransferase / precorrin-3B C17-methyltransferase: SCATT_10480.
6) Cobalt-precorrin 4 <=> Cobalt-precorrin 5A. Cobalt-precorrin 4 + S-Adenosyl-L-methionine <=> Cobalt-precorrin 5A + S-Adenosyl-L-homocysteine (R05810, EC 2.1.1.271). Catalysed by precorrin-4/cobalt-precorrin-4 C11-methyltransferase: SCATT_10470, SCATT_p03250.
7) Cobalt-precorrin 5A <=> Cobalt-precorrin 5B. Cobalt-precorrin 5A + H2O <=> Cobalt-precorrin 5B + Acetaldehyde (R07772, EC 3.7.1.12). Catalysed by cobalt-precorrin 5A hydrolase / cobalt-factor III methyltransferase / precorrin-3B C17-methyltransferase: SCATT_10480.
8) Cobalt-precorrin 5B <=> Cobalt-precorrin 6. Cobalt-precorrin 5B + S-Adenosyl-L-methionine <=> Cobalt-precorrin 6 + S-Adenosyl-L-homocysteine (R07773, EC 2.1.1.195). Catalysed by cobalt-precorrin-5B (C1)-methyltransferase: SCATT_p03220.
9) Cobalt-precorrin 6 <=> Cobalt-dihydro-precorrin 6. Reaction R05812. No gene is listed for this step.
10) Cobalt-dihydro-precorrin 6 <=> Cobalt-precorrin 7. Cobalt-dihydro-precorrin 6 + S-Adenosyl-L-methionine <=> Cobalt-precorrin 7 + S-Adenosyl-L-homocysteine + CO2 (R07774, EC 2.1.1.196). Catalysed by precorrin-6B C5,15-methyltransferase / cobalt-precorrin-6B C5,C15-methyltransferase: SCATT_50560, SCATT_52650.
11) Cobalt-precorrin 7 <=> Cobalt-precorrin 8. Cobalt-precorrin 7 + S-Adenosyl-L-methionine <=> Cobalt-precorrin 8 + S-Adenosyl-L-homocysteine (R07775, EC 2.1.1.289). Catalysed by precorrin-6B C5,15-methyltransferase / cobalt-precorrin-6B C5,C15-methyltransferase: SCATT_50560, SCATT_52650.
12) Cobalt-precorrin 8 <=> Cobyrinate (R05814, EC 5.4.99.60). Catalysed by precorrin-8X/cobalt-precorrin-8 methylmutase: SCATT_p03200.
13) Cobyrinate <=> Cob(II)yrinate a,c diamide. Cobyrinate + 2 L-Glutamine + 2 ATP + 2 H2O <=> Cob(II)yrinate a,c diamide + 2 L-Glutamate + 2 ADP + 2 Orthophosphate (R05815, EC 6.3.5.11). Catalysed by cobyrinic acid a,c-diamide synthase: SCATT_10450.

## Reductive citrate cycle (Arnon-Buchanan cycle) (module M00173, partly present)
1) Acetyl-CoA <=> Pyruvate. Reaction R01196 (SCATT_34940, SCATT_34930), as in the alternative to steps 1-3 of module M00307.
2) Pyruvate <=> Phosphoenolpyruvate. ATP + Pyruvate + Orthophosphate <=> AMP + Phosphoenolpyruvate + Diphosphate (R00206, EC 2.7.9.1). Catalysed by pyruvate, orthophosphate dikinase: SCATT_15600.
3) Phosphoenolpyruvate <=> Oxaloacetate. Orthophosphate + Oxaloacetate <=> H2O + Phosphoenolpyruvate + CO2 (R00345, EC 4.1.1.31). Catalysed by phosphoenolpyruvate carboxylase: SCATT_21130.
4) Oxaloacetate <=> (S)-Malate. Reaction R00342 (SCATT_37030), as in step 10 of module M00009.
5) (S)-Malate <=> Fumarate. Reaction R01082 (SCATT_38980, SCATT_38970), as in step 9 of module M00009.
6) Fumarate <=> Succinate. Reaction R02164 (SCATT_37470, SCATT_39440, SCATT_50830, SCATT_37460, SCATT_39430, SCATT_50820, SCATT_37490, SCATT_50840, SCATT_37480), as in step 8 of module M00009.
7) Succinate <=> Succinyl-CoA. Reaction R00405 (SCATT_36930, SCATT_36920), as in step 7 of module M00009.
8) Succinyl-CoA <=> 2-Oxoglutarate. Reaction R01197 (SCATT_34940, SCATT_34930), as in the alternative to steps 4-5 of module M00009.
9) 2-Oxoglutarate <=> Isocitrate. Reaction R00267 (SCATT_p06340), as in step 3 of module M00009.
10) Isocitrate <=> cis-Aconitate. Reaction R01900 (SCATT_46620), as in step 2 of module M00009.
11) cis-Aconitate <=> Citrate. Reaction R01325 (SCATT_46620), as in step 2 of module M00009.
12) Citrate <=> (3S)-Citryl-CoA. Reaction R01322. No gene is listed for this step.
13) (3S)-Citryl-CoA <=> Oxaloacetate + Acetyl-CoA. Reaction R00354. No gene is listed for this step.

## Tetrahydrofolate biosynthesis, GTP => THF (module M00126, partly present)
1) GTP <=> Formamidopyrimidine nucleoside triphosphate. GTP + H2O <=> Formamidopyrimidine nucleoside triphosphate (R00428, EC 3.5.4.16). Catalysed by GTP cyclohydrolase IA: SCATT_05760, SCATT_26340.
2) Formamidopyrimidine nucleoside triphosphate <=> 2,5-Diaminopyrimidine nucleoside triphosphate. Formamidopyrimidine nucleoside triphosphate + H2O <=> 2,5-Diaminopyrimidine nucleoside triphosphate + Formate (R05046, EC 3.5.4.16). Catalysed by GTP cyclohydrolase IA: SCATT_05760, SCATT_26340.
3) 2,5-Diaminopyrimidine nucleoside triphosphate <=> 2,5-Diamino-6-(5'-triphosphoryl-3',4'-trihydroxy-2'-oxopentyl)-amino-4-oxopyrimidine (R05048, EC 3.5.4.16). Catalysed by GTP cyclohydrolase IA: SCATT_05760, SCATT_26340.
4) 2,5-Diamino-6-(5'-triphosphoryl-3',4'-trihydroxy-2'-oxopentyl)-amino-4-oxopyrimidine <=> 7,8-Dihydroneopterin 3'-triphosphate. 7,8-Dihydroneopterin 3'-triphosphate + H2O <=> 2,5-Diamino-6-(5'-triphosphoryl-3',4'-trihydroxy-2'-oxopentyl)-amino-4-oxopyrimidine (R04639, EC 3.5.4.16). Catalysed by GTP cyclohydrolase IA: SCATT_05760, SCATT_26340.
5) 7,8-Dihydroneopterin 3'-triphosphate <=> Dihydroneopterin phosphate. Reaction R04638. No gene is listed for this step.
6) Dihydroneopterin phosphate <=> 7,8-Dihydroneopterin. Reaction R04621. No gene is listed for this step.
7) 7,8-Dihydroneopterin <=> 6-(Hydroxymethyl)-7,8-dihydropterin. 7,8-Dihydroneopterin <=> Glycolaldehyde + 6-(Hydroxymethyl)-7,8-dihydropterin (R03504, EC 4.1.2.25). Catalysed by 7,8-dihydroneopterin aldolase/epimerase/oxygenase: SCATT_26290.
8) 6-(Hydroxymethyl)-7,8-dihydropterin <=> 6-Hydroxymethyl-7,8-dihydropterin diphosphate. ATP + 6-(Hydroxymethyl)-7,8-dihydropterin <=> AMP + 6-Hydroxymethyl-7,8-dihydropterin diphosphate (R03503, EC 2.7.6.3). Catalysed by 2-amino-4-hydroxy-6-hydroxymethyldihydropteridine diphosphokinase: SCATT_26280.
9) From the product of step 7: 6-(Hydroxymethyl)-7,8-dihydropterin <=> Dihydropteroate. 6-(Hydroxymethyl)-7,8-dihydropterin + 4-Aminobenzoate <=> Dihydropteroate + H2O (R03066, EC 2.5.1.15). Catalysed by dihydropteroate synthase: SCATT_26300, SCATT_39820.
10) From the product of step 8: 6-Hydroxymethyl-7,8-dihydropterin diphosphate <=> Dihydropteroate. 6-Hydroxymethyl-7,8-dihydropterin diphosphate + 4-Aminobenzoate <=> Diphosphate + Dihydropteroate (R03067, EC 2.5.1.15). Catalysed by dihydropteroate synthase: SCATT_26300, SCATT_39820.
11) Dihydropteroate <=> Dihydrofolate. ATP + Dihydropteroate + L-Glutamate <=> ADP + Orthophosphate + Dihydrofolate (R02237, EC 6.3.2.12, 6.3.2.17). Catalysed by dihydrofolate synthase / folylpolyglutamate synthase: SCATT_17300.
12) Dihydrofolate <=> Tetrahydrofolate. Reaction R00936 or R00939. No gene is listed for this step.

## Heme biosynthesis, plants and bacteria, glutamate => heme (module M00121, partly present)
1) L-Glutamate <=> L-Glutamyl-tRNA(Glu). tRNA(Glu) + L-Glutamate + ATP <=> L-Glutamyl-tRNA(Glu) + Diphosphate + AMP (R05578, EC 6.1.1.17). Catalysed by glutamyl-tRNA synthetase: SCATT_29090, SCATT_43670.
2) L-Glutamyl-tRNA(Glu) <=> (S)-4-Amino-5-oxopentanoate. Reaction R04109 (SCATT_34110), as in step 1 of module M00926.
3) (S)-4-Amino-5-oxopentanoate <=> 5-Aminolevulinate. Reaction R02272 (SCATT_34260), as in step 2 of module M00926.
4) 5-Aminolevulinate <=> Porphobilinogen. Reaction R00036 (SCATT_34140), as in step 3 of module M00926.
5) Porphobilinogen <=> Hydroxymethylbilane. Reaction R00084 (SCATT_34120, SCATT_p03920), as in step 4 of module M00926.
6) Hydroxymethylbilane <=> Uroporphyrinogen III. Reaction R03165 (SCATT_p08720, SCATT_34130), as in step 5 of module M00926.
7) Uroporphyrinogen III <=> Coproporphyrinogen III. Reaction R03197 (SCATT_46800), as in step 6 of module M00926.
8) Coproporphyrinogen III <=> Protoporphyrinogen IX. Reaction R03220 or R06895. No gene is listed for this step.
9) Protoporphyrinogen IX <=> Protoporphyrin. Protoporphyrinogen IX + 3 Oxygen <=> Protoporphyrin + 3 Hydrogen peroxide (R03222, EC 1.3.3.4). Catalysed by protoporphyrinogen/coproporphyrinogen III oxidase: SCATT_46810.
10) Protoporphyrin <=> Heme. Protoporphyrin + Fe2+ <=> Heme + 2 H+ (R00310, EC 4.98.1.1). Catalysed by protoporphyrin/coproporphyrin ferrochelatase: SCATT_46210.

## Lysine degradation, bacteria, L-lysine => glutarate => succinate/acetyl-CoA (module M00957, partly present)
1) L-Lysine <=> 5-Aminopentanamide. L-Lysine + Oxygen <=> 5-Aminopentanamide + CO2 + H2O (R00449, EC 1.13.12.2). Catalysed by lysine 2-monooxygenase: SCATT_53630.
2) 5-Aminopentanamide <=> 5-Aminopentanoate. 5-Aminopentanamide + H2O <=> 5-Aminopentanoate + Ammonia (R02273, EC 3.5.1.30). Catalysed by 5-aminopentanamidase: SCATT_53620.
3) 5-Aminopentanoate <=> 5-Oxopentanoate. 5-Aminopentanoate + 2-Oxoglutarate <=> 5-Oxopentanoate + L-Glutamate (R02274, EC 2.6.1.48). Catalysed by 4-aminobutyrate aminotransferase / (S)-3-amino-2-methylpropionate transaminase / 5-aminovalerate transaminase: SCATT_44670.
4) 5-Oxopentanoate <=> Glutarate. 5-Oxopentanoate + NAD+ + H2O <=> Glutarate + NADH + H+ (R02401, EC 1.2.1.20). Catalysed by succinate-semialdehyde dehydrogenase / glutarate-semialdehyde dehydrogenase: SCATT_36630, SCATT_54180, SCATT_p13170.
